One subsystem of S25_minglc_871_04-11-2021 (andreas-wagner-uzh/community-assembly-2022), a genome-scale metabolic model of an organism or community that the file does not name: 775 reactions (part 2 of 3).
The model file names no subsystems; reactions are grouped by the subsystem or pathway that their identifiers have in BiGG, VMH, KEGG or MetaCyc, so a group may be only a fragment of its pathway.

269. ijo1366_T_ECOLI_1744_FECRMtonex
   H+ [periplasm] + fecrm [extracellular space] => H+ [cytosol] + fecrm [periplasm]

270. ijo1366_T_ECOLI_1556_FECRMabcpp
   H2O [cytosol] + ATP [cytosol] + fecrm [periplasm] => ADP [cytosol] + Phosphate [cytosol] + H+ [cytosol] + fecrm [cytosol]

271. ijo1366_T_ECOLI_1505_ARBTNtpp
   H+ [periplasm] + Aerobactin minus Fe3 [cytosol] => H+ [cytosol] + arbtn [periplasm]

272. ijo1366_T_ECOLI_1506_ARBTNtex
   H+ [periplasm] + arbtn [periplasm] => H+ [cytosol] + arbtn [extracellular space]

273. ijo1366_T_ECOLI_1769_G3PEtex
   g3pe [extracellular space] <=> Glycerophosphoethanolamine [periplasm]

274. ijo1366_T_ECOLI_1560_G3PEabcpp
   H2O [cytosol] + ATP [cytosol] + Glycerophosphoethanolamine [periplasm] => ADP [cytosol] + Phosphate [cytosol] + H+ [cytosol] + g3pe [cytosol]

275. ijo1366_T_ECOLI_2012_PPTtex
   ppt [extracellular space] <=> ppt [periplasm]

276. ijo1366_T_ECOLI_2073_XYLUtex
   xylu-L [extracellular space] <=> xylu-L [periplasm]

277. ijo1366_T_ECOLI_1895_XYLUt2pp
   H+ [periplasm] + xylu-L [periplasm] => H+ [cytosol] + xylu-L [cytosol]

278. ijo1366_T_ECOLI_1754_FRUtex
   fru [extracellular space] <=> fru [periplasm]

279. ijo1366_T_ECOLI_1755_FRUptspp
   Phosphoenolpyruvate [cytosol] + fru [periplasm] => Pyruvate [cytosol] + f1p [cytosol]

280. ijo1366_T_ECOLI_1756_FRUpts2pp
   Phosphoenolpyruvate [cytosol] + fru [periplasm] => Pyruvate [cytosol] + D-fructose-6-phosphate [cytosol]

281. ijo1366_T_ECOLI_1721_FEENTERtpp
   H+ [periplasm] + Enterochelin [cytosol] => H+ [cytosol] + enter [periplasm]

282. ijo1366_T_ECOLI_1722_FEENTERtex
   H+ [periplasm] + enter [periplasm] => H+ [cytosol] + enter [extracellular space]

283. ijo1366_T_ECOLI_1621_PGP160abcpp
   H2O [cytosol] + ATP [cytosol] + Phosphatidylglycerophosphate (dihexadecanoyl, n-C16:0) [cytosol] => ADP [cytosol] + Phosphate [cytosol] + H+ [cytosol] + pgp160 [periplasm]

284. ijo1366_T_ECOLI_1897_H2tex
   h2 [extracellular space] <=> h2 [periplasm]

285. ijo1366_T_ECOLI_1898_H2tpp
   h2 [periplasm] <=> H2 [cytosol]

286. ijo1366_ECOLI_1421_HYD3pp_nottransport
   2 H+ [cytosol] + H2 [cytosol] + 2dmmq8 [cytosol] => 2-Demethylmenaquinol 8 [cytosol] + 2 H+ [periplasm]

287. ijo1366_ECOLI_1424_TMAOR2pp_nottransport
   2-Demethylmenaquinol 8 [cytosol] + H+ [periplasm] + tmao [periplasm] => H2O [periplasm] + tma [periplasm] + 2dmmq8 [cytosol]

288. ijo1366_ECOLI_1422_NADH18pp_nottransport
   NADH [cytosol] + 4 H+ [cytosol] + 2dmmq8 [cytosol] => 2-Demethylmenaquinol 8 [cytosol] + NAD [cytosol] + 3 H+ [periplasm]

289. ijo1366_ECOLI_1423_DMSOR2pp_nottransport
   2-Demethylmenaquinol 8 [cytosol] + DMSO [periplasm] => H2O [periplasm] + Methyl sulfide [periplasm] + 2dmmq8 [cytosol]

290. ijo1366_T_ECOLI_1986_NO3tex
   no3 [extracellular space] <=> Nitrate [periplasm]

291. ijo1366_T_ECOLI_2041_THYMtex
   thym [extracellular space] <=> thym [periplasm]

292. ijo1366_ECOLI_1580_LIPAabcpp_nottransport
   H2O [cytosol] + ATP [cytosol] + lipa [cytosol] => ADP [cytosol] + Phosphate [cytosol] + H+ [cytosol] + lipa [periplasm]

293. ECOLI_1932_LIPAtex_nottransport
   lipa [periplasm] => lipa [extracellular space]

294. Lipid A transport via ABC system (periplasm to extracellular)
   H2O [cytosol] + ATP [cytosol] + lipa [periplasm] => ADP [cytosol] + Phosphate [cytosol] + H+ [cytosol] + lipa [extracellular space]

295. ijo1366_T_ECOLI_1728_F6Ptex
   f6p [extracellular space] <=> f6p [periplasm]

296. ijo1366_T_ECOLI_1729_F6Pt6_2pp
   2 Phosphate [cytosol] + f6p [periplasm] => 2 Phosphate [periplasm] + D-fructose-6-phosphate [cytosol]

297. ijo1366_T_ECOLI_1609_PE180abcpp
   H2O [cytosol] + ATP [cytosol] + Phosphatidylethanolamine (dioctadecanoyl, n-C18:0) [cytosol] => ADP [cytosol] + Phosphate [cytosol] + H+ [cytosol] + pe180 [periplasm]

298. ijo1366_ECOLI_1474_ATPS4rpp_nottransport
   ADP [cytosol] + Phosphate [cytosol] + 4 H+ [periplasm] <=> H2O [cytosol] + ATP [cytosol] + 3 H+ [cytosol]

299. ijo1366_T_ECOLI_1914_ILEtex
   ile-L [extracellular space] <=> ile-L [periplasm]

300. ijo1366_T_ECOLI_1844_ILEt2rpp
   H+ [periplasm] + ile-L [periplasm] <=> H+ [cytosol] + L-Isoleucine [cytosol]

301. ijo1366_T_ECOLI_1574_ILEabcpp
   H2O [cytosol] + ATP [cytosol] + ile-L [periplasm] => ADP [cytosol] + Phosphate [cytosol] + H+ [cytosol] + L-Isoleucine [cytosol]

302. ijo1366_T_ECOLI_1954_MG2tex
   mg2 [extracellular space] <=> mg2 [periplasm]

303. ijo1366_T_ECOLI_1362_MG2t3_2pp
   2 H+ [cytosol] + mg2 [periplasm] <=> 2 H+ [periplasm] + Mg [cytosol]

304. ijo1366_T_ECOLI_1955_MG2tpp
   mg2 [periplasm] => Mg [cytosol]

305. ijo1366_T_ECOLI_1591_MG2uabcpp
   H2O [cytosol] + ATP [cytosol] + mg2 [periplasm] => ADP [cytosol] + Phosphate [cytosol] + H+ [cytosol] + Mg [cytosol]

306. ijo1366_T_ECOLI_1654_CGLYtex
   cgly [extracellular space] <=> cgly [periplasm]

307. ijo1366_T_ECOLI_1527_CGLYabcpp
   H2O [cytosol] + ATP [cytosol] + cgly [periplasm] => ADP [cytosol] + Phosphate [cytosol] + H+ [cytosol] + cgly [cytosol]

308. ijo1366_T_ECOLI_1916_INDOLEtex
   indole [extracellular space] <=> indole [periplasm]

309. ijo1366_T_ECOLI_1845_INDOLEt2rpp
   H+ [periplasm] + indole [periplasm] <=> H+ [cytosol] + indole [cytosol]

310. ijo1366_T_ECOLI_1837_INDOLEt2pp
   H+ [cytosol] + indole [cytosol] => H+ [periplasm] + indole [periplasm]

311. ijo1366_T_ECOLI_1469_ADNtex
   adn [extracellular space] <=> adn [periplasm]

312. ijo1366_T_ECOLI_1471_ADNt2rpp
   H+ [periplasm] + adn [periplasm] <=> H+ [cytosol] + adn [cytosol]

313. ijo1366_T_ECOLI_1470_ADNt2pp
   H+ [periplasm] + adn [periplasm] => H+ [cytosol] + adn [cytosol]

314. ijo1366_T_ECOLI_1384_12DGR160tipp
   12dgr160 [periplasm] => 1,2-Diacyl-sn-glycerol (dihexadecanoyl, n-C16:0) [cytosol]

315. ijo1366_T_ECOLI_1991_O2tpp
   O2 [periplasm] <=> O2 [cytosol]

316. ijo1366_T_ECOLI_1966_N2Otex
   n2o [extracellular space] <=> n2o [periplasm]

317. ijo1366_T_ECOLI_1967_N2Otpp
   n2o [periplasm] <=> n2o [cytosol]

318. ijo1366_T_ECOLI_1934_LYXtex
   lyx-L [extracellular space] <=> lyx-L [periplasm]

319. ijo1366_T_ECOLI_1857_LYXt2pp
   H+ [periplasm] + lyx-L [periplasm] => H+ [cytosol] + lyx-L [cytosol]

320. ijo1366_T_ECOLI_1435_HCINNMtex
   3hcinnm [extracellular space] <=> 3hcinnm [periplasm]

321. ijo1366_T_ECOLI_1436_HCINNMt2rpp
   3hcinnm [periplasm] + H+ [periplasm] <=> 3-hydroxycinnamic acid [cytosol] + H+ [cytosol]

322. ijo1366_T_ECOLI_1466_ACSERtex
   acser [extracellular space] <=> acser [periplasm]

323. ijo1366_T_ECOLI_1443_4HOXPACDtex
   4hoxpacd [extracellular space] <=> 4hoxpacd [periplasm]

324. ijo1366_T_ECOLI_1429_2AGPA141tipp
   2tdec7eg3p [periplasm] => 2-tetradec-7-enoyl-sn-glycerol 3-phosphate [cytosol]

325. ijo1366_T_ECOLI_1417_2AGPG181tipp
   2agpg181 [periplasm] => 2-Acyl-sn-glycero-3-phosphoglycerol (n-C18:1) [cytosol]

326. ijo1366_T_ECOLI_1660_CMPtex
   cmp [extracellular space] <=> cmp [periplasm]

327. ijo1366_T_ECOLI_2026_SO2tex
   so2 [extracellular space] <=> so2 [periplasm]

328. ijo1366_T_ECOLI_2027_SO2tpp
   so2 [periplasm] <=> so2 [cytosol]

329. ijo1366_T_ECOLI_2040_THRPtex
   thrp [extracellular space] <=> thrp [periplasm]

330. ijo1366_T_ECOLI_1759_FRUURtex
   fruur [extracellular space] <=> fruur [periplasm]

331. ijo1366_T_ECOLI_1760_FRUURt2rpp
   H+ [periplasm] + fruur [periplasm] <=> H+ [cytosol] + fruur [cytosol]

332. ijo1366_T_ECOLI_2053_TYRPtex
   tyrp [extracellular space] <=> tyrp [periplasm]

333. ijo1366_T_ECOLI_1599_PA141abcpp
   H2O [cytosol] + ATP [cytosol] + 1,2-ditetradec-7-enoyl-sn-glycerol 3-phosphate [cytosol] => ADP [cytosol] + Phosphate [cytosol] + H+ [cytosol] + pa141 [periplasm]

334. ijo1366_T_ECOLI_2035_TARTRtex
   tartr-L [extracellular space] <=> tartr-L [periplasm]

335. ijo1366_T_ECOLI_1577_K2L4Aabcpp
   H2O [cytosol] + ATP [cytosol] + kdo2lipid4 [cytosol] => ADP [cytosol] + Phosphate [cytosol] + H+ [cytosol] + kdo2lipid4 [periplasm]

336. T_ECOLI_1922_K2L4Atex
   kdo2lipid4 [periplasm] => kdo2-lipid iva [extracellular space]

337. KDO(2)-lipid IV A transport via ABC system (periplasm to extracellular)
   H2O [cytosol] + ATP [cytosol] + kdo2lipid4 [periplasm] => ADP [cytosol] + Phosphate [cytosol] + H+ [cytosol] + kdo2-lipid iva [extracellular space]

338. ijo1366_T_ECOLI_1705_DINStex
   din [extracellular space] <=> din [periplasm]

339. ijo1366_T_ECOLI_1706_DINSt2pp
   H+ [periplasm] + din [periplasm] => H+ [cytosol] + Deoxyinosine [cytosol]

340. ijo1366_T_ECOLI_1427_2AGPA181tipp
   2odec11eg3p [periplasm] => 2-octadec-11-enoyl-sn-glycerol 3-phosphate [cytosol]

341. ijo1366_T_ECOLI_1964_MSO3tex
   mso3 [extracellular space] <=> mso3 [periplasm]

342. ijo1366_T_ECOLI_1593_MSO3abcpp
   H2O [cytosol] + ATP [cytosol] + mso3 [periplasm] => ADP [cytosol] + Phosphate [cytosol] + H+ [cytosol] + mso3 [cytosol]

343. ijo1366_T_ECOLI_1430_2AGPA140tipp
   2tdecg3p [periplasm] => 2-tetradecanoyl-sn-glycerol 3-phosphate [cytosol]

344. ijo1366_T_ECOLI_1925_3PEPTtex
   LalaDgluMdap [extracellular space] <=> LalaDgluMdap [periplasm]

345. ijo1366_ECOLI_1926_3PEPTabcpp_nottransport
   H2O [cytosol] + ATP [cytosol] + LalaDgluMdap [periplasm] => ADP [cytosol] + Phosphate [cytosol] + H+ [cytosol] + L-alanine-D-glutamate-meso-2,6-diaminoheptanedioate [cytosol]

346. ijo1366_T_ECOLI_1781_GALCTNtex
   galctn-D [extracellular space] <=> galctn-D [periplasm]

347. ijo1366_T_ECOLI_1782_GALCTNt2pp
   H+ [periplasm] + galctn-D [periplasm] => H+ [cytosol] + galctn-D [cytosol]

348. ijo1366_T_ECOLI_1700_DGSNtex
   dgsn [extracellular space] <=> Deoxyguanosine [periplasm]

349. ijo1366_T_ECOLI_1701_DGSNt2pp
   H+ [periplasm] + Deoxyguanosine [periplasm] => H+ [cytosol] + Deoxyguanosine [cytosol]

350. ijo1366_T_ECOLI_1906_HDCEAtexi
   hdcea [extracellular space] => hdcea [periplasm]

351. ijo1366_ECOLI_1532_FACOAL161t2pp_nottransport
   ATP [cytosol] + CoA [cytosol] + H+ [periplasm] + hdcea [periplasm] => PPi [cytosol] + AMP [cytosol] + H+ [cytosol] + Hexadecenoyl-CoA (n-C16:1CoA) [cytosol]

352. ijo1366_T_ECOLI_1418_2AGPA120tipp
   2ddecg3p [periplasm] => 2-dodecanoyl-sn-glycerol 3-phosphate [cytosol]

353. ijo1366_T_ECOLI_1838_Htex
   h [extracellular space] <=> H+ [periplasm]

354. ijo1366_T_ECOLI_1416_2AGPG180tipp
   2agpg180 [periplasm] => 2-Acyl-sn-glycero-3-phosphoglycerol (n-C18:0) [cytosol]

355. ijo1366_T_ECOLI_1901_H2Otpp
   H2O [periplasm] <=> H2O [cytosol]

356. T_ECOLI_1374_MPTG
   2 uaagmda [cytosol] => 2 H+ [cytosol] + 2 C03543 [cytosol] + murein5p5p [periplasm]

357. ECOLI_1965_MPTG2_nottransport
   uaagmda [cytosol] + murein5p5p [periplasm] => H+ [cytosol] + C03543 [cytosol] + murein5p5p5p [periplasm]

358. Murein polymerizing transglycosylase 2 (three linked units)
   uaagmda [cytosol] + murein5p5p [periplasm] => H+ [cytosol] + udcpdp [cytosol] + murein5p5p5p [periplasm]

359. ijo1366_T_ECOLI_1802_GLCRtex
   glcr [extracellular space] <=> glcr [periplasm]

360. ijo1366_T_ECOLI_1803_GLCRt2rpp
   H+ [periplasm] + glcr [periplasm] <=> H+ [cytosol] + glcr [cytosol]

361. ijo1366_T_ECOLI_1472_ADOCBLtonex
   H+ [periplasm] + adocbl [extracellular space] => H+ [cytosol] + adocbl [periplasm]

362. ijo1366_T_ECOLI_1473_ADOCBLabcpp
   H2O [cytosol] + ATP [cytosol] + adocbl [periplasm] => ADP [cytosol] + Phosphate [cytosol] + H+ [cytosol] + adocbl [cytosol]

363. ijo1366_T_ECOLI_1385_12DGR161tipp
   12dgr161 [periplasm] => 1,2-Diacyl-sn-glycerol (dihexadec-9-enoyl, n-C16:1) [cytosol]

364. ECOLI_1719_ECA4COLIPAtex_nottransport
   eca4colipa [periplasm] => eca4colipa [extracellular space]

365. ijo1366_T_ECOLI_1610_PE181abcpp
   H2O [cytosol] + ATP [cytosol] + Phosphatidylethanolamine (dioctadec-11-enoyl, n-C18:1) [cytosol] => ADP [cytosol] + Phosphate [cytosol] + H+ [cytosol] + pe181 [periplasm]

366. ijo1366_T_ECOLI_2017_PTRCtex
   ptrc [extracellular space] <=> ptrc [periplasm]

367. ijo1366_T_ECOLI_1629_PTRCabcpp
   H2O [cytosol] + ATP [cytosol] + ptrc [periplasm] => ADP [cytosol] + Phosphate [cytosol] + H+ [cytosol] + Putrescine [cytosol]

368. ijo1366_T_ECOLI_1873_PTRCt2pp
   H+ [periplasm] + ptrc [periplasm] => H+ [cytosol] + Putrescine [cytosol]

369. ijo1366_T_ECOLI_1428_2AGPA180tipp
   2odecg3p [periplasm] => 2-octadecanoyl-sn-glycerol 3-phosphate [cytosol]

370. ijo1366_T_ECOLI_1618_PGP120abcpp
   H2O [cytosol] + ATP [cytosol] + Phosphatidylglycerophosphate (didodecanoyl, n-C12:0) [cytosol] => ADP [cytosol] + Phosphate [cytosol] + H+ [cytosol] + pgp120 [periplasm]

371. ijo1366_T_ECOLI_1439_3UMPtex
   3ump [extracellular space] <=> 3ump [periplasm]

372. ijo1366_T_ECOLI_1820_GLYCtpp
   glyc [cytosol] <=> glyc [periplasm]

373. ijo1366_T_ECOLI_1821_GLYCtex
   glyc [extracellular space] <=> glyc [periplasm]

374. ijo1366_T_ECOLI_1900_H2Otex
   h2o [extracellular space] <=> H2O [periplasm]

375. ijo1366_T_ECOLI_1382_12DGR140tipp
   12dgr140 [periplasm] => 1,2-Diacyl-sn-glycerol (ditetradecanoyl, n-C14:0) [cytosol]

376. ijo1366_T_ECOLI_1745_FEENTERtonex
   H+ [periplasm] + feenter [extracellular space] => H+ [cytosol] + feenter [periplasm]

377. ijo1366_T_ECOLI_1557_FEENTERabcpp
   H2O [cytosol] + ATP [cytosol] + feenter [periplasm] => ADP [cytosol] + Phosphate [cytosol] + H+ [cytosol] + feenter [cytosol]

378. T_ECOLI_1742_FECRMUtpp
   H+ [periplasm] + fecrm-un [cytosol] => H+ [cytosol] + fecrm-un [periplasm]

379. T_ECOLI_1743_FECRMUtex
   H+ [periplasm] + fecrm-un [periplasm] => H+ [cytosol] + fecrm-un [extracellular space]

380. Ferrichrome (minus Fe) secretion (to extracellular)
   H+ [periplasm] + fecrm-un [periplasm] => H+ [cytosol] + fecrm-un [extracellular space]

381. ijo1366_T_ECOLI_2066_URItex
   uri [extracellular space] <=> uri [periplasm]

382. ijo1366_T_ECOLI_1889_URIt2pp
   H+ [periplasm] + uri [periplasm] => H+ [cytosol] + uri [cytosol]

383. ijo1366_T_ECOLI_1890_URIt2rpp
   H+ [periplasm] + uri [periplasm] <=> H+ [cytosol] + uri [cytosol]

384. ijo1366_T_ECOLI_1407_2AGPE160tipp
   2agpe160 [periplasm] => 2-Acyl-sn-glycero-3-phosphoethanolamine (n-C16:0) [cytosol]

385. ijo1366_T_ECOLI_1675_CSNtex
   csn [extracellular space] <=> csn [periplasm]

386. ijo1366_T_ECOLI_1676_CSNt2pp
   H+ [periplasm] + csn [periplasm] => H+ [cytosol] + csn [cytosol]

387. ijo1366_T_ECOLI_1778_GAL1Ptex
   gal1p [extracellular space] <=> gal1p [periplasm]

388. ijo1366_T_ECOLI_1937_MALTtexi
   malt [extracellular space] => Maltose [periplasm]

389. ijo1366_T_ECOLI_1582_MALTabcpp
   H2O [cytosol] + ATP [cytosol] + Maltose [periplasm] => ADP [cytosol] + Phosphate [cytosol] + H+ [cytosol] + Maltose [cytosol]

390. ijo1366_T_ECOLI_1691_DADNtex
   dad-2 [extracellular space] <=> dad-2 [periplasm]

391. ijo1366_T_ECOLI_1692_DADNt2pp
   H+ [periplasm] + dad-2 [periplasm] => H+ [cytosol] + dad-2 [cytosol]

392. ijo1366_T_ECOLI_2025_SKMtex
   skm [extracellular space] <=> skm [periplasm]

393. ijo1366_T_ECOLI_1878_SKMt2pp
   H+ [periplasm] + skm [periplasm] => H+ [cytosol] + skm [cytosol]

394. ijo1366_T_ECOLI_1608_PE161abcpp
   H2O [cytosol] + ATP [cytosol] + Phosphatidylethanolamine (dihexadec-9enoyl, n-C16:1) [cytosol] => ADP [cytosol] + Phosphate [cytosol] + H+ [cytosol] + pe161 [periplasm]

395. ijo1366_T_ECOLI_1702_DHAtex
   dha [extracellular space] <=> dha [periplasm]

396. ijo1366_T_ECOLI_1703_DHAtpp
   dha [periplasm] <=> dha [cytosol]

397. ijo1366_T_ECOLI_1913_IDONtex
   idon-L [extracellular space] <=> idon-L [periplasm]

398. ijo1366_T_ECOLI_1843_IDONt2rpp
   H+ [periplasm] + idon-L [periplasm] <=> H+ [cytosol] + idon-L [cytosol]

399. ijo1366_T_ECOLI_1704_DIMPtex
   dimp [extracellular space] <=> dimp [periplasm]

400. ijo1366_T_ECOLI_1950_METDtex
   met-D [extracellular space] <=> met-D [periplasm]

401. ijo1366_T_ECOLI_1587_METDabcpp
   H2O [cytosol] + ATP [cytosol] + met-D [periplasm] => ADP [cytosol] + Phosphate [cytosol] + H+ [cytosol] + met-D [cytosol]

402. ijo1366_ECOLI_2060_ULA4Ntppi_nottransport
   Undecaprenyl phosphate-4-amino-4-deoxy-L-arabinose [cytosol] => uLa4n [periplasm]

403. ijo1366_T_ECOLI_2044_TMAOtex
   tmao [extracellular space] <=> tmao [periplasm]

404. ijo1366_T_ECOLI_1977_NH4tpp
   nh4 [periplasm] <=> NH3 [cytosol]

405. ijo1366_T_ECOLI_1511_ASCBtex
   ascb-L [extracellular space] <=> ascb-L [periplasm]

406. ijo1366_T_ECOLI_1512_ASCBptspp
   ascb-L [periplasm] + Phosphoenolpyruvate [cytosol] => Pyruvate [cytosol] + L-ascorbate-6-phosphate [cytosol]

407. ijo1366_T_ECOLI_1415_2AGPG161tipp
   2agpg161 [periplasm] => 2-Acyl-sn-glycero-3-phosphoglycerol (n-C16:1) [cytosol]

408. ijo1366_T_ECOLI_2029_SO4tex
   so4 [extracellular space] <=> so4 [periplasm]

409. ijo1366_T_ECOLI_1631_SULabcpp
   H2O [cytosol] + ATP [cytosol] + so4 [periplasm] => ADP [cytosol] + Phosphate [cytosol] + Sulfate [cytosol] + H+ [cytosol]

410. Sulfate transport in via proton symport (periplasm to cytoplasm)
   so4 [periplasm] + H+ [periplasm] => Sulfate [cytosol] + H+ [cytosol]

411. ijo1366_T_ECOLI_2056_UDPACGALtex
   udpacgal [extracellular space] <=> udpacgal [periplasm]

412. ijo1366_T_ECOLI_1994_OCDCEAtexi
   ocdcea [extracellular space] => ocdcea [periplasm]

413. ijo1366_ECOLI_1535_FACOAL181t2pp_nottransport
   ATP [cytosol] + CoA [cytosol] + H+ [periplasm] + ocdcea [periplasm] => PPi [cytosol] + AMP [cytosol] + H+ [cytosol] + Octadecenoyl-CoA (n-C18:1CoA) [cytosol]

414. ijo1366_T_ECOLI_1794_GDPtex
   gdp [extracellular space] <=> gdp [periplasm]

415. ijo1366_ECOLI_1540_COLIPAabcpp_nottransport
   H2O [cytosol] + ATP [cytosol] + Core oligosaccharide lipid A [cytosol] => ADP [cytosol] + Phosphate [cytosol] + H+ [cytosol] + colipa [periplasm]

416. ECOLI_1666_COLIPAtex_nottransport
   colipa [periplasm] => colipa [extracellular space]

417. Core oligosaccharide lipid A transport via ABC system (periplasm to extracellular)
   H2O [cytosol] + ATP [cytosol] + colipa [periplasm] => ADP [cytosol] + Phosphate [cytosol] + H+ [cytosol] + colipa [extracellular space]

418. ijo1366_T_ECOLI_1933_LYStex
   lys-L [extracellular space] <=> lys-L [periplasm]

419. ijo1366_T_ECOLI_1856_LYSt2pp
   lys-L [periplasm] + H+ [periplasm] => L-Lysine [cytosol] + H+ [cytosol]

420. ijo1366_T_ECOLI_1855_LYSt3pp
   L-Lysine [cytosol] + H+ [periplasm] => lys-L [periplasm] + H+ [cytosol]

421. ijo1366_T_ECOLI_1394_CADVtpp
   lys-L [periplasm] + H+ [periplasm] + 15dap [cytosol] => L-Lysine [cytosol] + H+ [cytosol] + 15dap [periplasm]

422. ijo1366_T_ECOLI_1395_DAPtex
   15dap [extracellular space] <=> 15dap [periplasm]

423. ijo1366_T_ECOLI_1581_LYSabcpp
   H2O [cytosol] + ATP [cytosol] + lys-L [periplasm] => ADP [cytosol] + Phosphate [cytosol] + L-Lysine [cytosol] + H+ [cytosol]

424. ijo1366_T_ECOLI_1397_23CCMPtex
   23ccmp [extracellular space] <=> 23ccmp [periplasm]

425. ijo1366_T_ECOLI_1708_DMSOtex
   dmso [extracellular space] <=> DMSO [periplasm]

426. ijo1366_T_ECOLI_1513_ASNtex
   asn-L [extracellular space] <=> asn-L [periplasm]

427. ijo1366_T_ECOLI_1514_ASNabcpp
   H2O [cytosol] + ATP [cytosol] + asn-L [periplasm] => ADP [cytosol] + Phosphate [cytosol] + H+ [cytosol] + L-Asparagine [cytosol]

428. ijo1366_T_ECOLI_1515_ASNt2rpp
   H+ [periplasm] + asn-L [periplasm] <=> H+ [cytosol] + L-Asparagine [cytosol]

429. ijo1366_T_ECOLI_1833_GTPtex
   gtp [extracellular space] <=> gtp [periplasm]

430. ijo1366_T_ECOLI_1710_DOPAtex
   dopa [extracellular space] <=> dopa [periplasm]

431. ijo1366_T_ECOLI_1796_GLCtex
   glc-D [extracellular space] <=> glc-D [periplasm]

432. ijo1366_T_ECOLI_1797_GLCt2pp
   glc-D [periplasm] + H+ [periplasm] => D-Glucose [cytosol] + H+ [cytosol]

433. ijo1366_T_ECOLI_1799_GLCptspp
   glc-D [periplasm] + Phosphoenolpyruvate [cytosol] => Pyruvate [cytosol] + D-glucose-6-phosphate [cytosol]

434. ijo1366_T_ECOLI_1565_GLCabcpp
   H2O [cytosol] + ATP [cytosol] + glc-D [periplasm] => ADP [cytosol] + Phosphate [cytosol] + D-Glucose [cytosol] + H+ [cytosol]

435. ijo1366_T_ECOLI_1396_23CAMPtex
   23camp [extracellular space] <=> 23camp [periplasm]

436. ijo1366_T_ECOLI_1822_GLYC2Ptex
   glyc2p [extracellular space] <=> glyc2p [periplasm]

437. Sn-Glycerol 2-phosphate transport via ABC system (periplasm)
   H2O [cytosol] + ATP [cytosol] + glyc2p [periplasm] => ADP [cytosol] + Phosphate [cytosol] + H+ [cytosol] + Glycerol 2-phosphate; C02979 [cytosol]

438. ijo1366_T_ECOLI_1434_3GMPtex
   3gmp [extracellular space] <=> 3gmp [periplasm]

439. ijo1366_T_ECOLI_1664_COBALT2tex
   cobalt2 [extracellular space] <=> cobalt2 [periplasm]

440. ijo1366_T_ECOLI_1665_COBALT2tpp
   cobalt2 [periplasm] => Co2+ [cytosol]

441. ijo1366_T_ECOLI_1539_COBALT2abcpp
   H2O [cytosol] + ATP [cytosol] + Co2+ [cytosol] => ADP [cytosol] + Phosphate [cytosol] + H+ [cytosol] + cobalt2 [periplasm]

442. ijo1366_T_ECOLI_1663_COBALT2t3pp
   H+ [periplasm] + Co2+ [cytosol] => H+ [cytosol] + cobalt2 [periplasm]

443. ijo1366_T_ECOLI_1381_12DGR120tipp
   12dgr120 [periplasm] => 1,2-Diacyl-sn-glycerol (didodecanoyl, n-C12:0) [cytosol]

444. ijo1366_T_ECOLI_1807_GLNtex
   gln-L [extracellular space] <=> gln-L [periplasm]

445. ijo1366_T_ECOLI_1566_GLNabcpp
   H2O [cytosol] + ATP [cytosol] + gln-L [periplasm] => ADP [cytosol] + Phosphate [cytosol] + L-Glutamine [cytosol] + H+ [cytosol]

446. ijo1366_T_ECOLI_1402_26DAHtex
   26dap-M [extracellular space] <=> 26dap-M [periplasm]

447. ijo1366_T_ECOLI_1403_DAPabcpp
   H2O [cytosol] + ATP [cytosol] + 26dap-M [periplasm] => ADP [cytosol] + Phosphate [cytosol] + H+ [cytosol] + 26dap-M [cytosol]

448. ijo1366_T_ECOLI_1619_PGP140abcpp
   H2O [cytosol] + ATP [cytosol] + Phosphatidylglycerophosphate (ditetradecanoyl, n-C14:0) [cytosol] => ADP [cytosol] + Phosphate [cytosol] + H+ [cytosol] + pgp140 [periplasm]

449. ijo1366_ECOLI_2062_ECAtpp_nottransport
   Undecaprenyl-diphospho N-acetylglucosamine-N-acetylmannosaminuronate-N-acetamido-4,6-dideoxy-D-galactose [cytosol] => unagamuf [periplasm]

450. ijo1366_T_ECOLI_2000_PEAMNtex
   peamn [extracellular space] <=> peamn [periplasm]

451. ijo1366_T_ECOLI_2019_R5Ptex
   r5p [extracellular space] <=> r5p [periplasm]

452. ijo1366_T_ECOLI_1921_Ktex
   k [extracellular space] <=> k [periplasm]

453. ijo1366_T_ECOLI_1849_Kt2pp
   H+ [periplasm] + k [periplasm] => H+ [cytosol] + K+ [cytosol]

454. ijo1366_T_ECOLI_1576_Kabcpp
   H2O [cytosol] + ATP [cytosol] + k [periplasm] => ADP [cytosol] + Phosphate [cytosol] + H+ [cytosol] + K+ [cytosol]

455. ijo1366_T_ECOLI_2061_UMPtex
   ump [extracellular space] <=> ump [periplasm]

456. ijo1366_T_ECOLI_1915_IMPtex
   imp [extracellular space] <=> imp [periplasm]

457. ijo1366_T_ECOLI_1962_MOBDtex
   mobd [extracellular space] <=> mobd [periplasm]

458. ijo1366_T_ECOLI_1592_MOBDabcpp
   H2O [cytosol] + ATP [cytosol] + mobd [periplasm] => ADP [cytosol] + Phosphate [cytosol] + H+ [cytosol] + Molybdate [cytosol]

459. ijo1366_T_ECOLI_1412_2AGPG140tipp
   2agpg140 [periplasm] => 2-Acyl-sn-glycero-3-phosphoglycerol (n-C14:0) [cytosol]

460. ijo1366_T_ECOLI_1951_METtex
   met-L [extracellular space] <=> met-L [periplasm]

461. ijo1366_T_ECOLI_1588_METabcpp
   H2O [cytosol] + ATP [cytosol] + met-L [periplasm] => ADP [cytosol] + Phosphate [cytosol] + L-Methionine [cytosol] + H+ [cytosol]

462. ijo1366_T_ECOLI_2063_URAtex
   ura [extracellular space] <=> ura [periplasm]

463. ijo1366_T_ECOLI_1888_URAt2rpp
   H+ [periplasm] + ura [periplasm] <=> H+ [cytosol] + ura [cytosol]

464. ijo1366_T_ECOLI_1887_URAt2pp
   H+ [periplasm] + ura [periplasm] => H+ [cytosol] + ura [cytosol]

465. ijo1366_T_ECOLI_1917_INSTtex
   inost [extracellular space] <=> inost [periplasm]

466. T_ECOLI_1659_CLtex
   Chloride [extracellular space] <=> C00115 [periplasm]

467. T_ECOLI_1358_CLt3_2pp
   H+ [cytosol] + 2 C00115 [periplasm] => H+ [periplasm] + 2 C00115 [cytosol]

468. ijo1366_T_ECOLI_1432_3AMPtex
   3amp [extracellular space] <=> 3amp [periplasm]

469. ijo1366_T_ECOLI_1902_H2O2tex
   h2o2 [extracellular space] <=> h2o2 [periplasm]

470. ijo1366_T_ECOLI_1388_12PPDRtex
   12ppd-R [extracellular space] <=> 12ppd-R [periplasm]

471. ijo1366_T_ECOLI_1389_12PPDRtpp
   12ppd-R [periplasm] <=> 12ppd-R [cytosol]

472. ijo1366_T_ECOLI_1613_PG141abcpp
   H2O [cytosol] + ATP [cytosol] + Phosphatidylglycerol (ditetradec-7-enoyl, n-C14:1) [cytosol] => ADP [cytosol] + Phosphate [cytosol] + H+ [cytosol] + pg141 [periplasm]

473. ijo1366_T_ECOLI_1770_G3PGtex
   g3pg [extracellular space] <=> g3pg [periplasm]

474. ijo1366_T_ECOLI_1561_G3PGabcpp
   H2O [cytosol] + ATP [cytosol] + g3pg [periplasm] => ADP [cytosol] + Phosphate [cytosol] + H+ [cytosol] + Glycerophosphoglycerol [cytosol]

475. T_ECOLI_1049_DM_HMFURN
   4-hydroxy-5-methyl-3(2H)-furanone [cytosol] => 4-hydroxy-5-methyl-3(2H)-furanone [extracellular space]

476. ijo1366_T_ECOLI_1602_PA180abcpp
   H2O [cytosol] + ATP [cytosol] + 1,2-dioctadecanoyl-sn-glycerol 3-phosphate [cytosol] => ADP [cytosol] + Phosphate [cytosol] + H+ [cytosol] + pa180 [periplasm]

477. ijo1366_T_ECOLI_1974_NACtex
   nac [extracellular space] <=> nac [periplasm]

478. ijo1366_T_ECOLI_1975_NACtpp
   nac [periplasm] => Niacin [cytosol]

479. ijo1366_T_ECOLI_2030_SPMDtex
   spmd [extracellular space] <=> spmd [periplasm]

480. ijo1366_T_ECOLI_1632_SPMDabcpp
   H2O [cytosol] + ATP [cytosol] + spmd [periplasm] => ADP [cytosol] + Phosphate [cytosol] + H+ [cytosol] + Spermidine [cytosol]

481. Spermidine transport out via proton antiport (periplasm)
   H+ [periplasm] + Spermidine [cytosol] => H+ [cytosol] + spmd [periplasm]

482. ijo1366_T_ECOLI_2051_TYMtex
   tym [extracellular space] <=> tym [periplasm]

483. ijo1366_T_ECOLI_1667_CPGNUtpp
   H+ [periplasm] + cpgn-un [cytosol] => H+ [cytosol] + cpgn-un [periplasm]

484. ijo1366_T_ECOLI_1668_CPGNUtex
   H+ [periplasm] + cpgn-un [periplasm] => H+ [cytosol] + cpgn-un [extracellular space]

485. ijo1366_T_ECOLI_1696_DCYTtex
   dcyt [extracellular space] <=> dcyt [periplasm]

486. ijo1366_T_ECOLI_1697_DCYTt2pp
   H+ [periplasm] + dcyt [periplasm] => H+ [cytosol] + Deoxycytidine [cytosol]

487. ijo1366_T_ECOLI_1383_12DGR141tipp
   12dgr141 [periplasm] => 1,2-Diacyl-sn-glycerol (ditetradec-7-enoyl, n-C14:1) [cytosol]

488. ijo1366_T_ECOLI_2011_PPPNtex
   pppn [extracellular space] <=> Phenylpropanoate [periplasm]

489. ijo1366_T_ECOLI_1870_PPPNt2rpp
   H+ [periplasm] + Phenylpropanoate [periplasm] <=> H+ [cytosol] + Phenylpropanoate [cytosol]

490. ijo1366_T_ECOLI_1791_GAMAN6Ptex
   gam6p [extracellular space] <=> gam6p [periplasm]

491. ijo1366_T_ECOLI_1792_GAM6Pt6_2pp
   2 Phosphate [cytosol] + gam6p [periplasm] => 2 Phosphate [periplasm] + gam6p [cytosol]

492. ijo1366_T_ECOLI_1646_CA2t3pp
   Ca2+ [cytosol] + H+ [periplasm] => ca2 [periplasm] + H+ [cytosol]

493. ijo1366_T_ECOLI_1738_FE3DHBZStonex
   H+ [periplasm] + fe3dhbzs [extracellular space] => H+ [cytosol] + fe3dhbzs [periplasm]

494. ijo1366_T_ECOLI_1554_FE3DHBZSabcpp
   H2O [cytosol] + ATP [cytosol] + fe3dhbzs [periplasm] => ADP [cytosol] + Phosphate [cytosol] + H+ [cytosol] + fe3dhbzs [cytosol]

495. ijo1366_T_ECOLI_1956_MINOHPtexi
   minohp [extracellular space] => minohp [periplasm]

496. ijo1366_T_ECOLI_2049_TTDCEAtexi
   ttdcea [extracellular space] => ttdcea [periplasm]

497. ijo1366_ECOLI_1538_FACOAL141t2pp_nottransport
   ATP [cytosol] + CoA [cytosol] + H+ [periplasm] + ttdcea [periplasm] => PPi [cytosol] + AMP [cytosol] + H+ [cytosol] + Tetradecenoyl-CoA (n-C14:1CoA) [cytosol]

498. ijo1366_T_ECOLI_2024_SERtex
   ser-L [extracellular space] <=> ser-L [periplasm]

499. ijo1366_T_ECOLI_1795_GLCtexi
   glc-D [extracellular space] => glc-D [periplasm]

500. ijo1366_T_ECOLI_2048_TTDCAtexi
   ttdca [extracellular space] => ttdca [periplasm]

501. ijo1366_ECOLI_1537_FACOAL140t2pp_nottransport
   ATP [cytosol] + CoA [cytosol] + H+ [periplasm] + ttdca [periplasm] => PPi [cytosol] + AMP [cytosol] + H+ [cytosol] + tdcoa [cytosol]

502. ijo1366_T_ECOLI_1695_DCMPtex
   dcmp [extracellular space] <=> dcmp [periplasm]

503. ijo1366_T_ECOLI_1624_PGP181abcpp
   H2O [cytosol] + ATP [cytosol] + Phosphatidylglycerophosphate (dioctadec-11-enoyl, n-C18:1) [cytosol] => ADP [cytosol] + Phosphate [cytosol] + H+ [cytosol] + pgp181 [periplasm]

504. ijo1366_T_ECOLI_1949_MELIBtex
   melib [extracellular space] <=> melib [periplasm]

505. ijo1366_T_ECOLI_1859_MELIBt2pp
   H+ [periplasm] + melib [periplasm] => H+ [cytosol] + melib [cytosol]

506. ijo1366_T_ECOLI_1858_MELIBt3ipp
   H+ [periplasm] + melib [cytosol] => H+ [cytosol] + melib [periplasm]

507. ijo1366_T_ECOLI_1607_PE160abcpp
   H2O [cytosol] + ATP [cytosol] + Phosphatidylethanolamine (dihexadecanoyl, n-C16:0) [cytosol] => ADP [cytosol] + Phosphate [cytosol] + H+ [cytosol] + pe160 [periplasm]

508. ijo1366_T_ECOLI_1905_HDCAtexi
   hdca [extracellular space] => hdca [periplasm]

509. ijo1366_ECOLI_1531_FACOAL160t2pp_nottransport
   ATP [cytosol] + CoA [cytosol] + H+ [periplasm] + hdca [periplasm] => PPi [cytosol] + AMP [cytosol] + H+ [cytosol] + Palmitoyl-CoA [cytosol]

510. ijo1366_T_ECOLI_1920_ISETACtex
   isetac [extracellular space] <=> isetac [periplasm]

511. ijo1366_T_ECOLI_1575_ISETACabcpp
   H2O [cytosol] + ATP [cytosol] + isetac [periplasm] => ADP [cytosol] + Phosphate [cytosol] + H+ [cytosol] + isetac [cytosol]

512. ijo1366_T_ECOLI_1942_MALTTTRtexi
   maltttr [extracellular space] => maltttr [periplasm]

513. ijo1366_T_ECOLI_1586_MALTTTRabcpp
   H2O [cytosol] + ATP [cytosol] + maltttr [periplasm] => ADP [cytosol] + Phosphate [cytosol] + H+ [cytosol] + maltttr [cytosol]

514. T_ECOLI_1746_FEOXAMUtpp
   H+ [periplasm] + feoxam-un [cytosol] => H+ [cytosol] + feoxam-un [periplasm]

515. T_ECOLI_1747_FEOXAMUtex
   H+ [periplasm] + feoxam-un [periplasm] => H+ [cytosol] + feoxam-un [extracellular space]

516. Ferroxamine (minus Fe3) secretion (to extracellular)
   H+ [periplasm] + feoxam-un [periplasm] => H+ [cytosol] + feoxam-un [extracellular space]

517. ijo1366_T_ECOLI_1995_OCTAtex
   octanoate [extracellular space] <=> octa [periplasm]

518. ijo1366_ECOLI_1536_FACOAL80t2pp_nottransport
   ATP [cytosol] + CoA [cytosol] + H+ [periplasm] + octa [periplasm] => PPi [cytosol] + AMP [cytosol] + H+ [cytosol] + occoa [cytosol]

519. ijo1366_T_ECOLI_1494_AMPtex
   amp [extracellular space] <=> amp [periplasm]

520. ijo1366_T_ECOLI_1717_DURItex
   duri [extracellular space] <=> duri [periplasm]

521. ijo1366_T_ECOLI_1718_DURIt2pp
   H+ [periplasm] + duri [periplasm] => H+ [cytosol] + Deoxyuridine [cytosol]

522. ijo1366_T_ECOLI_2020_RIBtex
   rib-D [extracellular space] <=> rib-D [periplasm]

523. ijo1366_T_ECOLI_1630_RIBabcpp
   H2O [cytosol] + ATP [cytosol] + rib-D [periplasm] => ADP [cytosol] + Phosphate [cytosol] + H+ [cytosol] + rib-D [cytosol]

524. ijo1366_T_ECOLI_1370_THD2pp
   NADH [cytosol] + NADP [cytosol] + 2 H+ [periplasm] => NAD [cytosol] + NADPH [cytosol] + 2 H+ [cytosol]

525. ijo1366_T_ECOLI_1480_BALAtex
   ala-B [extracellular space] <=> ala-B [periplasm]

526. ijo1366_T_ECOLI_1481_BALAt2pp
   H+ [periplasm] + ala-B [periplasm] => H+ [cytosol] + ala-B [cytosol]

527. ijo1366_T_ECOLI_2058_UDPGALtex
   udpgal [extracellular space] <=> udpgal [periplasm]

528. ijo1366_T_ECOLI_1444_5DGLCNtex
   5dglcn [extracellular space] <=> 5dglcn [periplasm]

529. ijo1366_T_ECOLI_1445_5DGLCNt2rpp
   H+ [periplasm] + 5dglcn [periplasm] <=> H+ [cytosol] + 5dglcn [cytosol]

530. ijo1366_T_ECOLI_1952_METSOX2tex
   metsox-R-L [extracellular space] <=> metsox-R-L [periplasm]

Subsystem: Transport